Carnitine shuttle in an organism or community that the file does not name
Subsystem of new_model_v3 (LewisLabUCSD/celegans_reconciliation), a genome-scale metabolic model of an organism or community that the file does not name. It holds 61 reactions and 11 genes.

reaction | equation | compartment | EC | gene rule | PMID
Acyl-CoA:L-carnitine O-acyltransferase I (Dodecanoyl-CoA ) | L-Carnitine + Dodecanoyl-CoA (n-C12:0CoA) → Coenzyme A + dodecanoyl carnitine | cytosol | - | Y46G5A.17 or Y48G9A.10 or K11D12.4 or F09F3.9 or W01A11.5 | -
Carnitine-acylcarnitine translocase (translocating ddcrn) | dodecanoyl carnitine [cytosol] → dodecanoyl carnitine [mitochondrion] | several | - | F49E8.5 or C54G10.4 | -
Acyl-CoA:L-carnitine O-acyltransferase II (Dodecanoyl-CoA ) | Coenzyme A + dodecanoyl carnitine → Dodecanoyl-CoA (n-C12:0CoA) + L-Carnitine | mitochondrion | - | R07H5.2 | -
Octanoyl-CoA:L-carnitine O-octanoyltransferase | L-Carnitine + Octanoyl-CoA (n-C8:0CoA) → Coenzyme A + Octanoyl carnitine | cytosol | - | F41E7.6 or T20B3.1 | -
Carnitine-acylcarnitine translocase (occrn) | Octanoyl carnitine [cytosol] → Octanoyl carnitine [mitochondrion] | several | - | F49E8.5 or C54G10.4 | -
Acyl-CoA:L-carnitine O-acyltransferase II (Octanoyl-CoA) | Coenzyme A + Octanoyl carnitine → Octanoyl-CoA (n-C8:0CoA) + L-Carnitine | mitochondrion | - | R07H5.2 | -
Acyl-CoA:L-carnitine O-acyltransferase I (intermediary fatty acyl [C8:1]-CoA) | L-Carnitine + Intermediary fatty acid C8:1 → Coenzyme A + Fatty acyl C8:1 carnitine | cytosol | - | F41E7.6 or T20B3.1 | -
Carnitine-acylcarnitine translocase (fa8p1n3crn) | Fatty acyl C8:1 carnitine [cytosol] → Fatty acyl C8:1 carnitine [mitochondrion] | several | - | F49E8.5 or C54G10.4 | -
Acyl-CoA:L-carnitine O-acyltransferase II (intermediary fatty acyl [C8:1]-CoA) | Coenzyme A + Fatty acyl C8:1 carnitine → L-Carnitine + Intermediary fatty acid C8:1 | mitochondrion | - | R07H5.2 | -
Acyl-CoA:L-carnitine O-acyltransferase I (vaccenyl CoA) | L-Carnitine + Vaccenyl coenzyme A → Coenzyme A + Vaccenyl carnitine | cytosol | - | Y46G5A.17 or Y48G9A.10 or K11D12.4 or F09F3.9 or W01A11.5 | -
Carnitine-acylcarnitine translocase (vacccrn) | Vaccenyl carnitine [cytosol] → Vaccenyl carnitine [mitochondrion] | several | - | F49E8.5 or C54G10.4 | -
Acyl-CoA:L-carnitine O-acyltransferase II (vaccenyl CoA) | Coenzyme A + Vaccenyl carnitine → L-Carnitine + Vaccenyl coenzyme A | mitochondrion | - | R07H5.2 | -
Acyl-CoA:L-carnitine O-acyltransferase I (Octadecenoyl-CoA ) | L-Carnitine + Octadecenoyl-CoA (n-C18:1CoA) → Coenzyme A + Octadecenoyl carnitine | cytosol | - | Y46G5A.17 or Y48G9A.10 or K11D12.4 or F09F3.9 or W01A11.5 | -
Carnitine-acylcarnitine translocase (odecrn) | Octadecenoyl carnitine [cytosol] → Octadecenoyl carnitine [mitochondrion] | several | - | F49E8.5 or C54G10.4 | -
Acyl-CoA:L-carnitine O-acyltransferase II (Octadecenoyl-CoA ) | Coenzyme A + Octadecenoyl carnitine → L-Carnitine + Octadecenoyl-CoA (n-C18:1CoA) | mitochondrion | - | R07H5.2 | -
Acyl-CoA:L-carnitine O-acyltransferase I (linoleic CoA) | L-Carnitine + linoleic coenzyme A → Coenzyme A + Linoleyl carnitine | cytosol | - | Y46G5A.17 or Y48G9A.10 or K11D12.4 or F09F3.9 or W01A11.5 | -
Carnitine-acylcarnitine translocase (lnlccrn) | Linoleyl carnitine [cytosol] → Linoleyl carnitine [mitochondrion] | several | - | F49E8.5 or C54G10.4 | -
Acyl-CoA:L-carnitine O-acyltransferase II (linoleic CoA) | Coenzyme A + Linoleyl carnitine → L-Carnitine + linoleic coenzyme A | mitochondrion | - | R07H5.2 | -
Acyl-CoA:L-carnitine O-acyltransferase I (dihomo-gamma-linolenyl CoA) | L-Carnitine + dihomo-gamma-linolenyl coenzyme A → Coenzyme A + dihomo-gamma-linolenyl carnitine | cytosol | - | Y46G5A.17 or Y48G9A.10 or K11D12.4 or F09F3.9 or W01A11.5 | -
Carnitine-acylcarnitine translocase (dlnlcgcrn) | dihomo-gamma-linolenyl carnitine [cytosol] → dihomo-gamma-linolenyl carnitine [mitochondrion] | several | - | F49E8.5 or C54G10.4 | -
Acyl-CoA:L-carnitine O-acyltransferase II (dihomo-gamma-linolenyl CoA) | Coenzyme A + dihomo-gamma-linolenyl carnitine → L-Carnitine + dihomo-gamma-linolenyl coenzyme A | mitochondrion | - | R07H5.2 | -
Acyl-CoA:L-carnitine O-acyltransferase I (timnodonyl CoA) | L-Carnitine + timnodonyl coenzyme A → Coenzyme A + Timnodonyl carnitine | cytosol | - | Y46G5A.17 or Y48G9A.10 or K11D12.4 or F09F3.9 or W01A11.5 | -
Carnitine-acylcarnitine translocase (tmndnccrn) | Timnodonyl carnitine [cytosol] → Timnodonyl carnitine [mitochondrion] | several | - | F49E8.5 or C54G10.4 | -
Acyl-CoA:L-carnitine O-acyltransferase II (timnodonyl CoA) | Coenzyme A + Timnodonyl carnitine → L-Carnitine + timnodonyl coenzyme A | mitochondrion | - | R07H5.2 | -
Acyl-CoA:L-carnitine O-acyltransferase I (eicosatetranoyl CoA) | L-Carnitine + eicosatetranoyl coenzyme A → Coenzyme A + Eicosatetranoyl carnitine | cytosol | - | Y46G5A.17 or Y48G9A.10 or K11D12.4 or F09F3.9 or W01A11.5 | -
Carnitine-acylcarnitine translocase (eicostetcrn) | Eicosatetranoyl carnitine [cytosol] → Eicosatetranoyl carnitine [mitochondrion] | several | - | F49E8.5 or C54G10.4 | -
Acyl-CoA:L-carnitine O-acyltransferase II (eicosatetranoyl CoA) | Coenzyme A + Eicosatetranoyl carnitine → L-Carnitine + eicosatetranoyl coenzyme A | mitochondrion | - | R07H5.2 | -
Acyl-CoA:L-carnitine O-acyltransferase I (fatty acyl [C20:4]-CoA) | L-Carnitine + C20:4-CoA → Coenzyme A + C20:4 carnitine | cytosol | - | Y46G5A.17 or Y48G9A.10 or K11D12.4 or F09F3.9 or W01A11.5 | -
Carnitine-acylcarnitine translocase (arachdcrn) | C20:4 carnitine [cytosol] → C20:4 carnitine [mitochondrion] | several | - | F49E8.5 or C54G10.4 | -
Acyl-CoA:L-carnitine O-acyltransferase II (fatty acyl [C20:4]-CoA) | Coenzyme A + C20:4 carnitine → L-Carnitine + C20:4-CoA | mitochondrion | - | R07H5.2 | -
Acyl-CoA:L-carnitine O-acyltransferase I (Tetradecanoyl-CoA ) | L-Carnitine + Tetradecanoyl-CoA (n-C14:0CoA) → Coenzyme A + tetradecanoyl carnitine | cytosol | - | Y46G5A.17 or Y48G9A.10 or K11D12.4 or F09F3.9 or W01A11.5 | -
Carnitine-acylcarnitine translocase (translocating ttdcrn) | tetradecanoyl carnitine [cytosol] → tetradecanoyl carnitine [mitochondrion] | several | - | F49E8.5 or C54G10.4 | -
Acyl-CoA:L-carnitine O-acyltransferase II (Tetradecanoyl-CoA ) | Coenzyme A + tetradecanoyl carnitine → Tetradecanoyl-CoA (n-C14:0CoA) + L-Carnitine | mitochondrion | - | R07H5.2 | -
Acyl-CoA:L-carnitine O-acyltransferase I (Stearoyl-CoA ) | L-Carnitine + Stearoyl-CoA (n-C18:0CoA) → Coenzyme A + Stearoylcarnitine | cytosol | - | Y46G5A.17 or Y48G9A.10 or K11D12.4 or F09F3.9 or W01A11.5 | -
Carnitine-acylcarnitine translocase (stcrn) | Stearoylcarnitine [cytosol] → Stearoylcarnitine [mitochondrion] | several | - | F49E8.5 or C54G10.4 | -
Acyl-CoA:L-carnitine O-acyltransferase II (Stearoyl-CoA ) | Coenzyme A + Stearoylcarnitine → L-Carnitine + Stearoyl-CoA (n-C18:0CoA) | mitochondrion | - | R07H5.2 | -
Acyl-CoA:L-carnitine O-acyltransferase I (Palmitoleyl-CoA) | L-Carnitine + Palmitoleyl-coA → Coenzyme A + Palmitoleyl carnitine | cytosol | - | Y46G5A.17 or Y48G9A.10 or K11D12.4 or F09F3.9 or W01A11.5 | -
Carnitine-acylcarnitine translocase (translocating fa16p1n7crn) | Palmitoleyl carnitine [cytosol] → Palmitoleyl carnitine [mitochondrion] | several | - | F49E8.5 or C54G10.4 | -
Acyl-CoA:L-carnitine O-acyltransferase II (Palmitoleyl-CoA) | Coenzyme A + Palmitoleyl carnitine → L-Carnitine + Palmitoleyl-coA | mitochondrion | - | R07H5.2 | -
Acyl-CoA:L-carnitine O-acyltransferase I (cis-3,4-methylenedecanoyl-CoA) | L-Carnitine + cis-3,4-methylenedecanoyl coa → Coenzyme A + cis-3,4-methylenedecanoyl crn | cytosol | - | Y46G5A.17 or Y48G9A.10 or K11D12.4 or F09F3.9 or W01A11.5 | -
Carnitine-acylcarnitine translocase (translocating fa11c3crn) | cis-3,4-methylenedecanoyl crn [cytosol] → cis-3,4-methylenedecanoyl crn [mitochondrion] | several | - | F49E8.5 or C54G10.4 | -
Acyl-CoA:L-carnitine O-acyltransferase II (cis-3,4-methylenedecanoyl-CoA) | Coenzyme A + cis-3,4-methylenedecanoyl crn → L-Carnitine + cis-3,4-methylenedecanoyl coa | mitochondrion | - | R07H5.2 | -
Acyl-CoA:L-carnitine O-acyltransferase I (cis-9,10-methylenehexadecanoyl-CoA) | L-Carnitine + cis-9,10-methylenehexadecanoyl coa → Coenzyme A + cis-9,10-methylenehexadecanoyl carnitine | cytosol | - | Y46G5A.17 or Y48G9A.10 or K11D12.4 or F09F3.9 or W01A11.5 | -
Carnitine-acylcarnitine translocase (translocating fa17c9crn) | cis-9,10-methylenehexadecanoyl carnitine [cytosol] → cis-9,10-methylenehexadecanoyl carnitine [mitochondrion] | several | - | F49E8.5 or C54G10.4 | -
Acyl-CoA:L-carnitine O-acyltransferase II (cis-9,10-methylenehexadecanoyl-CoA) | Coenzyme A + cis-9,10-methylenehexadecanoyl carnitine → L-Carnitine + cis-9,10-methylenehexadecanoyl coa | mitochondrion | - | R07H5.2 | -
Acyl-CoA:L-carnitine O-acyltransferase I (cis-11,12-methyleneoctadecanoyl-CoA) | L-Carnitine + cis-11,12-methyleneoctadecanoyl coa → Coenzyme A + cis-11,12-methyleneoctadecanoyl carnitine | cytosol | - | Y46G5A.17 or Y48G9A.10 or K11D12.4 or F09F3.9 or W01A11.5 | -
Carnitine-acylcarnitine translocase (translocating fa19c11crn) | cis-11,12-methyleneoctadecanoyl carnitine [cytosol] → cis-11,12-methyleneoctadecanoyl carnitine [mitochondrion] | several | - | F49E8.5 or C54G10.4 | -
Acyl-CoA:L-carnitine O-acyltransferase II (cis-11,12-methyleneoctadecanoyl-CoA) | Coenzyme A + cis-11,12-methyleneoctadecanoyl carnitine → L-Carnitine + cis-11,12-methyleneoctadecanoyl coa | mitochondrion | - | R07H5.2 | -
Acyl-CoA:L-carnitine O-acyltransferase I (Fatty acyl [C15:iso] CoA) | L-Carnitine + Fatty acyl (C15:iso) coa → Coenzyme A + Fatty acyl (C15:iso) carnitine | cytosol | - | Y46G5A.17 or Y48G9A.10 or K11D12.4 or F09F3.9 or W01A11.5 | -
Carnitine-acylcarnitine translocase (translocating fa15p0isocrn) | Fatty acyl (C15:iso) carnitine [cytosol] → Fatty acyl (C15:iso) carnitine [mitochondrion] | several | - | F49E8.5 or C54G10.4 | -
Acyl-CoA:L-carnitine O-acyltransferase II (Fatty acyl [C15:iso] CoA) | Coenzyme A + Fatty acyl (C15:iso) carnitine → L-Carnitine + Fatty acyl (C15:iso) coa | mitochondrion | - | R07H5.2 | -
Acyl-CoA:L-carnitine O-acyltransferase I (Fatty acyl [C17:iso] CoA) | L-Carnitine + Fatty acyl (C17:iso) coa → Coenzyme A + Fatty acyl (C17:iso) carnitine | cytosol | - | Y46G5A.17 or Y48G9A.10 or K11D12.4 or F09F3.9 or W01A11.5 | -
Carnitine-acylcarnitine translocase (translocating fa17p0isocrn) | Fatty acyl (C17:iso) carnitine [cytosol] → Fatty acyl (C17:iso) carnitine [mitochondrion] | several | - | F49E8.5 or C54G10.4 | -
Acyl-CoA:L-carnitine O-acyltransferase II (Fatty acyl [C17:iso] CoA) | Coenzyme A + Fatty acyl (C17:iso) carnitine → L-Carnitine + Fatty acyl (C17:iso) coa | mitochondrion | - | R07H5.2 | -
Acyl-CoA:L-carnitine O-acyltransferase I (Fatty acyl [C9:iso] CoA) | L-Carnitine + Fatty acyl (C9:iso) coa → Coenzyme A + Fatty acyl (C9:iso) carnitine | cytosol | - | Y46G5A.17 or Y48G9A.10 or K11D12.4 or F09F3.9 or W01A11.5 | -
Carnitine-acylcarnitine translocase (translocating fa9p0isocrn) | Fatty acyl (C9:iso) carnitine [cytosol] → Fatty acyl (C9:iso) carnitine [mitochondrion] | several | - | F49E8.5 or C54G10.4 | -
Acyl-CoA:L-carnitine O-acyltransferase II (Fatty acyl [C9:iso] CoA) | Coenzyme A + Fatty acyl (C9:iso) carnitine → L-Carnitine + Fatty acyl (C9:iso) coa | mitochondrion | - | R07H5.2 | -
Acetyl-CoA:carnitine O-acetyltransferase I | Acetyl-CoA + L-Carnitine → Coenzyme A + O-Acetylcarnitine | cytosol | - | B0395.3 | -
Acetyl-CoA:carnitine O-acetyltransferase II | Coenzyme A + O-Acetylcarnitine → Acetyl-CoA + L-Carnitine | mitochondrion | - | R07H5.2 or B0395.3 | -
Carnitine-acylcarnitine translocase (translocating pmtcrn) | L-Palmitoylcarnitine [cytosol] → L-Palmitoylcarnitine [mitochondrion] | several | - | F49E8.5 or C54G10.4 | -
Carnitine-acylcarnitine translocase | Propionyl-carnitine [cytosol] → Propionyl-carnitine [mitochondrion] | several | - | F49E8.5 or C54G10.4 | -